One subsystem of Generated by homology with MetaCyc database (JunGeng/Microbiota-D3), a genome-scale metabolic model of Fusobacterium periodonticum: 6 reactions and 4 genes.

- GTP + 3 H2O → 2,5-diamino-6-(5-phospho-D-ribosylamino)pyrimidin-4(3H)-one + formate + diphosphate + 2 H+ in the system. GTP cyclohydrolase II (EC 3.5.4.25), encoded by WP_008794716.1.
- D-ribulose 5-phosphate → 1-deoxy-L-glycero-tetrulose 4-phosphate + formate + H+ in the system. 3,4-dihydroxy-2-butanone-4-phosphate synthase;3,4-dihydroxy-2-butanone 4-phosphate synthase;3,4 dihydroxy-2-butanone-4-phosphate synthase (EC 4.1.99.12), encoded by WP_008794716.1.
- 5-amino-6-(D-ribitylamino)uracil + 1-deoxy-L-glycero-tetrulose 4-phosphate → 6,7-dimethyl-8-(1-D-ribityl)lumazine + H+ + phosphate + 2 H2O in the system. 6,7-dimethyl-8-ribityllumazine synthase (EC 2.5.1.78), encoded by ribH.
- 2 6,7-dimethyl-8-(1-D-ribityl)lumazine + H+ → 5-amino-6-(D-ribitylamino)uracil + riboflavin in the system. riboflavine synthetase;riboflavin synthase;riboflaving synthase (EC 2.5.1.9), encoded by WP_008794715.1.
- ATP + riboflavin → ADP + FMN + H+ in the system. riboflavin kinase (EC 2.7.1.26), encoded by WP_008793756.1.
- ATP + FMN + H+ → FAD + diphosphate in the system. FAD synthetase;FMN adenylyltransferase (EC 2.7.7.2), encoded by WP_008793756.1.

Genes: WP_008794716.1, WP_008793756.1, WP_008794715.1, ribH

Subsystem: flavin biosynthesis III (fungi)